Path2Models BMID000000142795: Fatty acid elongation
Organism: Candidatus Kinetoplastibacterium crithidii TCC036E
1 reaction and 1 gene.
The model assigns no subsystems; reactions are grouped by the KEGG pathway of their KEGG reaction, so a group may be only a fragment of its pathway. Arrows are two-way because the pipeline did not curate directions.

1. Palmitoyl-CoA hydrolase (MNXR1988_i), EC 3.1.2.2, 3.1.2.22
   H2O + palmitoyl-CoA <=> H(+) + palmitate + CoA  (intracellular)
   Genes: CDEE_0336